One subsystem of Lactobacillus plantarum strain Nizo2891 (Tjmoutinho/Lactobacillus), a genome-scale metabolic model of Lactiplantibacillus plantarum: 3 reactions and 1 gene.
The model file names no subsystems; reactions are grouped by the subsystem or pathway that their identifiers have in BiGG, VMH, KEGG or MetaCyc, so a group may be only a fragment of its pathway.

reaction | equation | compartment | EC | gene rule | PMID
L-Isoleucine:2-oxoglutarate aminotransferase | 2-Oxoglutarate + L-Isoleucine <-> L-Glutamate + 3MOP | cytosol | 2.6.1.42 | 1590_._220_._peg_._1633 | -
L-Valine:2-oxoglutarate aminotransferase | 2-Oxoglutarate + L-Valine <-> L-Glutamate + 3-Methyl-2-oxobutanoate | cytosol | 2.6.1.42, 2.6.1.6 | 1590_._220_._peg_._1633 | -
L-Leucine:2-oxoglutarate aminotransferase | 2-Oxoglutarate + L-Leucine <-> L-Glutamate + 4MOP | cytosol | 2.6.1.42, 2.6.1.6, 2.6.1.67 | 1590_._220_._peg_._1633 | -

Subsystem: Valine, leucine and isoleucine degradation